Transport reactions in Homo sapiens (part 3 of 15)
Subsystem of ecModel_batch (SysBioChalmers/EnzymeConstrained_humanModels), a genome-scale metabolic model of Homo sapiens. It holds 3361 reactions and 357 genes.

reaction | equation | compartment | EC | gene rule | PMID
HMR_5732 | asparagine [cytosol] + leucine [extracellular] + Na+ [extracellular] => asparagine [extracellular] + leucine [cytosol] + Na+ [cytosol] | several | - | SLC7A6 | -
HMR_6382 | asparagine [extracellular] + H+ [cytosol] + Na+ [extracellular] => asparagine [cytosol] + H+ [extracellular] + Na+ [cytosol] | several | - | SLC38A1 or SLC38A2 or SLC6A14 | -
HMR_5747 | asparagine [cytosol] + Na+ [extracellular] + proline [extracellular] => asparagine [extracellular] + Na+ [cytosol] + proline [cytosol] | several | - | SLC7A6 | -
HMR_5468_REV: (reversible) | asparagine [extracellular] + glycine [cytosol] => asparagine [cytosol] + glycine [extracellular] | several | - | SLC7A5 | -
HMR_5778 | asparagine [cytosol] + Na+ [extracellular] + valine [extracellular] => asparagine [extracellular] + Na+ [cytosol] + valine [cytosol] | several | - | SLC7A6 | -
HMR_5495_REV: (reversible) | asparagine [extracellular] + glutamine [cytosol] => asparagine [cytosol] + glutamine [extracellular] | several | - | SLC7A5 | -
HMR_5793 | asparagine [cytosol] + Na+ [extracellular] + threonine [extracellular] => asparagine [extracellular] + Na+ [cytosol] + threonine [cytosol] | several | - | SLC7A6 or SLC1A5 | -
HMR_5507_REV: (reversible) | asparagine [extracellular] + serine [cytosol] => asparagine [cytosol] + serine [extracellular] | several | - | SLC7A5 | -
HMR_5808 | asparagine [cytosol] + homoserine [extracellular] + Na+ [extracellular] => asparagine [extracellular] + homoserine [cytosol] + Na+ [cytosol] | several | - | SLC7A6 | -
HMR_5518_REV: (reversible) | asparagine [extracellular] + methionine [cytosol] => asparagine [cytosol] + methionine [extracellular] | several | - | SLC7A5 | -
HMR_5823 | asparagine [cytosol] + isoleucine [extracellular] + Na+ [extracellular] => asparagine [extracellular] + isoleucine [cytosol] + Na+ [cytosol] | several | - | SLC7A6 | -
HMR_5528_REV: (reversible) | asparagine [extracellular] + tryptophan [cytosol] => asparagine [cytosol] + tryptophan [extracellular] | several | - | SLC7A5 or ABCA1 | -
HMR_5482_REV: (reversible) | alanine [extracellular] + asparagine [cytosol] => alanine [cytosol] + asparagine [extracellular] | several | - | SLC7A5 | -
HMR_5537_REV: (reversible) | asparagine [extracellular] + phenylalanine [cytosol] => asparagine [cytosol] + phenylalanine [extracellular] | several | - | SLC7A5 or ABCA1 | -
HMR_5319 | Na+ [extracellular] + phenylalanine [extracellular] => Na+ [cytosol] + phenylalanine [cytosol] | several | - | SLC7A2 or SLC38A1 or SLC38A2 or SLC7A1 or SLC6A14 | -
HMR_5082 | phenylalanine [cytosol] => phenylalanine [extracellular] | several | - | (SLC7A8 and SLC3A2) or SLC7A2 or SLC7A5 or SLC36A1 or SLC7A1 or SLC43A1 or SLC7A7 or SLC43A2 | -
HMR_5463 | glycine [cytosol] + phenylalanine [extracellular] => glycine [extracellular] + phenylalanine [cytosol] | several | - | SLC7A5 | -
HMR_5588 | glutamine [cytosol] + glycine [extracellular] + Na+ [extracellular] => glutamine [extracellular] + glycine [cytosol] + Na+ [cytosol] | several | - | SLC7A6 or SLC7A5 | -
HMR_5625 | glutamine [extracellular] + leucine [cytosol] + Na+ [extracellular] => glutamine [cytosol] + leucine [extracellular] + Na+ [cytosol] | several | - | SLC7A6 or SLC7A5 | -
HMR_5497 | glutamine [cytosol] + threonine [extracellular] => glutamine [extracellular] + threonine [cytosol] | several | - | SLC7A5 or SLC3A2 | -
HMR_5626 | glutamine [extracellular] + Na+ [extracellular] + proline [cytosol] => glutamine [cytosol] + Na+ [cytosol] + proline [extracellular] | several | - | SLC7A6 or SLC7A5 | -
HMR_5498 | glutamine [cytosol] + homoserine [extracellular] => glutamine [extracellular] + homoserine [cytosol] | several | - | SLC7A5 | -
HMR_5628 | glutamine [extracellular] + Na+ [extracellular] + valine [cytosol] => glutamine [cytosol] + Na+ [cytosol] + valine [extracellular] | several | - | SLC7A6 or SLC7A5 | -
HMR_5499 | glutamine [cytosol] + isoleucine [extracellular] => glutamine [extracellular] + isoleucine [cytosol] | several | - | SLC7A5 | -
HMR_5629 | glutamine [extracellular] + Na+ [extracellular] + threonine [cytosol] => glutamine [cytosol] + Na+ [cytosol] + threonine [extracellular] | several | - | SLC7A6 or SLC1A5 | -
HMR_5634 | glutamine [cytosol] + Na+ [extracellular] + serine [extracellular] => glutamine [extracellular] + Na+ [cytosol] + serine [cytosol] | several | - | SLC7A6 or SLC1A5 | -
HMR_5630 | glutamine [extracellular] + homoserine [cytosol] + Na+ [extracellular] => glutamine [cytosol] + homoserine [extracellular] + Na+ [cytosol] | several | - | SLC7A6 or SLC7A5 | -
HMR_5649 | glutamine [cytosol] + methionine [extracellular] + Na+ [extracellular] => glutamine [extracellular] + methionine [cytosol] + Na+ [cytosol] | several | - | SLC7A6 or SLC7A5 | -
HMR_5631 | glutamine [extracellular] + isoleucine [cytosol] + Na+ [extracellular] => glutamine [cytosol] + isoleucine [extracellular] + Na+ [cytosol] | several | - | SLC7A6 or SLC7A5 | -
HMR_5664 | glutamine [cytosol] + Na+ [extracellular] + tryptophan [extracellular] => glutamine [extracellular] + Na+ [cytosol] + tryptophan [cytosol] | several | - | SLC7A6 or SLC7A5 | -
HMR_5837 | glutamine [extracellular] + lysine [cytosol] + Na+ [extracellular] => glutamine [cytosol] + lysine [extracellular] + Na+ [cytosol] | several | - | SLC7A6 | -
HMR_5679 | glutamine [cytosol] + Na+ [extracellular] + phenylalanine [extracellular] => glutamine [extracellular] + Na+ [cytosol] + phenylalanine [cytosol] | several | - | SLC7A6 | -
HMR_5839 | glutamine [extracellular] + Na+ [extracellular] + ornithine [cytosol] => glutamine [cytosol] + Na+ [cytosol] + ornithine [extracellular] | several | - | SLC7A6 | -
HMR_5694 | glutamine [cytosol] + Na+ [extracellular] + tyrosine [extracellular] => glutamine [extracellular] + Na+ [cytosol] + tyrosine [cytosol] | several | - | SLC7A6 | -
HMR_5840 | glutamine [extracellular] + histidine [cytosol] + Na+ [extracellular] => glutamine [cytosol] + histidine [extracellular] + Na+ [cytosol] | several | - | SLC7A6 | -
HMR_5724 | glutamine [cytosol] + leucine [extracellular] + Na+ [extracellular] => glutamine [extracellular] + leucine [cytosol] + Na+ [cytosol] | several | - | SLC7A6 | -
HMR_5841 | citrulline [cytosol] + glutamine [extracellular] + Na+ [extracellular] => citrulline [extracellular] + glutamine [cytosol] + Na+ [cytosol] | several | - | SLC7A6 | -
HMR_4849_REV: (reversible) | citrulline [extracellular] => citrulline [cytosol] | several | - | SLC7A2 | -
HMR_4849 | citrulline [cytosol] => citrulline [extracellular] | several | - | SLC7A2 | -
HMR_5581_REV: (reversible) | citrulline [extracellular] + lysine [cytosol] => citrulline [cytosol] + lysine [extracellular] | several | - | SLC7A6 or SLC7A5 | -
HMR_5581 | citrulline [cytosol] + lysine [extracellular] => citrulline [extracellular] + lysine [cytosol] | several | - | SLC7A6 or SLC7A5 | -
HMR_5586_REV: (reversible) | citrulline [extracellular] + histidine [cytosol] => citrulline [cytosol] + histidine [extracellular] | several | - | SLC7A6 or SLC7A5 | -
HMR_5586 | citrulline [cytosol] + histidine [extracellular] => citrulline [extracellular] + histidine [cytosol] | several | - | SLC7A6 or SLC7A5 | -
HMR_5070 | histidine [cytosol] => histidine [extracellular] | several | - | (SLC7A8 and SLC3A2) or SLC7A2 or SLC7A5 or SLC36A1 or SLC7A1 or SLC43A1 or SLC7A7 or SLC43A2 | -
HMR_5333 | histidine [extracellular] + Na+ [extracellular] => histidine [cytosol] + Na+ [cytosol] | several | - | SLC38A2 or SLC6A14 | -
HMR_5580 | histidine [cytosol] + lysine [extracellular] => histidine [extracellular] + lysine [cytosol] | several | - | SLC7A6 or SLC7A5 | -
HMR_5335 | H+ [cytosol] + histidine [extracellular] + 2 Na+ [extracellular] => H+ [extracellular] + histidine [cytosol] + 2 Na+ [cytosol] | several | - | SLC38A3 | -
HMR_5585 | histidine [cytosol] + ornithine [extracellular] => histidine [extracellular] + ornithine [cytosol] | several | - | SLC7A6 or SLC7A5 | -
HMR_6384 | H+ [cytosol] + histidine [extracellular] + Na+ [extracellular] => H+ [extracellular] + histidine [cytosol] + Na+ [cytosol] | several | - | SLC38A2 or SLC6A14 | -
HMR_5830 | glycine [extracellular] + histidine [cytosol] + Na+ [extracellular] => glycine [cytosol] + histidine [extracellular] + Na+ [cytosol] | several | - | SLC7A6 | -
HMR_5464 | glycine [cytosol] + tyrosine [extracellular] => glycine [extracellular] + tyrosine [cytosol] | several | - | SLC7A5 | -
HMR_5589 | glycine [extracellular] + Na+ [extracellular] + serine [cytosol] => glycine [cytosol] + Na+ [cytosol] + serine [extracellular] | several | - | SLC7A6 or SLC7A5 | -
HMR_5466 | glycine [cytosol] + leucine [extracellular] => glycine [extracellular] + leucine [cytosol] | several | - | SLC7A5 | -
HMR_5590 | glycine [extracellular] + methionine [cytosol] + Na+ [extracellular] => glycine [cytosol] + methionine [extracellular] + Na+ [cytosol] | several | - | SLC7A6 or SLC7A5 | -
HMR_5467 | glycine [cytosol] + proline [extracellular] => glycine [extracellular] + proline [cytosol] | several | - | SLC7A5 | -
HMR_5591 | glycine [extracellular] + Na+ [extracellular] + tryptophan [cytosol] => glycine [cytosol] + Na+ [cytosol] + tryptophan [extracellular] | several | - | SLC7A6 or SLC7A5 | -
HMR_5469 | glycine [cytosol] + valine [extracellular] => glycine [extracellular] + valine [cytosol] | several | - | SLC7A5 | -
HMR_5592 | glycine [extracellular] + Na+ [extracellular] + phenylalanine [cytosol] => glycine [cytosol] + Na+ [cytosol] + phenylalanine [extracellular] | several | - | SLC7A6 or SLC7A5 | -
HMR_5470 | glycine [cytosol] + threonine [extracellular] => glycine [extracellular] + threonine [cytosol] | several | - | SLC7A5 or SLC3A2 | -
HMR_5593 | glycine [extracellular] + Na+ [extracellular] + tyrosine [cytosol] => glycine [cytosol] + Na+ [cytosol] + tyrosine [extracellular] | several | - | SLC7A6 or SLC7A5 | -
HMR_5471 | glycine [cytosol] + homoserine [extracellular] => glycine [extracellular] + homoserine [cytosol] | several | - | SLC7A5 | -
HMR_5594 | cysteine [cytosol] + glycine [extracellular] + Na+ [extracellular] => cysteine [extracellular] + glycine [cytosol] + Na+ [cytosol] | several | - | SLC7A6 or SLC7A5 | -
HMR_5718 | cysteine [extracellular] + Na+ [extracellular] + valine [cytosol] => cysteine [cytosol] + Na+ [cytosol] + valine [extracellular] | several | - | SLC7A6 | -
HMR_5556 | cysteine [cytosol] + isoleucine [extracellular] => cysteine [extracellular] + isoleucine [cytosol] | several | - | SLC7A5 | -
HMR_5719 | cysteine [extracellular] + Na+ [extracellular] + threonine [cytosol] => cysteine [cytosol] + Na+ [cytosol] + threonine [extracellular] | several | - | SLC7A6 or SLC1A5 or SLC1A4 or SLC7A11 | -
HMR_5639 | cysteine [cytosol] + Na+ [extracellular] + serine [extracellular] => cysteine [extracellular] + Na+ [cytosol] + serine [cytosol] | several | - | SLC7A6 or SLC1A5 or SLC1A4 | -
HMR_5720 | cysteine [extracellular] + homoserine [cytosol] + Na+ [extracellular] => cysteine [cytosol] + homoserine [extracellular] + Na+ [cytosol] | several | - | SLC7A6 | -
HMR_5654 | cysteine [cytosol] + methionine [extracellular] + Na+ [extracellular] => cysteine [extracellular] + methionine [cytosol] + Na+ [cytosol] | several | - | SLC7A6 or SLC7A5 | -
HMR_5721 | cysteine [extracellular] + isoleucine [cytosol] + Na+ [extracellular] => cysteine [cytosol] + isoleucine [extracellular] + Na+ [cytosol] | several | - | SLC7A6 | -
HMR_5669 | cysteine [cytosol] + Na+ [extracellular] + tryptophan [extracellular] => cysteine [extracellular] + Na+ [cytosol] + tryptophan [cytosol] | several | - | SLC7A6 or SLC7A5 | -
HMR_5867 | cysteine [extracellular] + lysine [cytosol] + Na+ [extracellular] => cysteine [cytosol] + lysine [extracellular] + Na+ [cytosol] | several | - | SLC7A6 | -
HMR_5684 | cysteine [cytosol] + Na+ [extracellular] + phenylalanine [extracellular] => cysteine [extracellular] + Na+ [cytosol] + phenylalanine [cytosol] | several | - | SLC7A6 | -
HMR_5868 | arginine [cytosol] + cysteine [extracellular] + Na+ [extracellular] => arginine [extracellular] + cysteine [cytosol] + Na+ [cytosol] | several | - | SLC7A6 | -
HMR_5699 | cysteine [cytosol] + Na+ [extracellular] + tyrosine [extracellular] => cysteine [extracellular] + Na+ [cytosol] + tyrosine [cytosol] | several | - | SLC7A6 | -
HMR_5869 | cysteine [extracellular] + Na+ [extracellular] + ornithine [cytosol] => cysteine [cytosol] + Na+ [cytosol] + ornithine [extracellular] | several | - | SLC7A6 | -
HMR_5730 | cysteine [cytosol] + leucine [extracellular] + Na+ [extracellular] => cysteine [extracellular] + leucine [cytosol] + Na+ [cytosol] | several | - | SLC7A6 | -
HMR_5870 | cysteine [extracellular] + histidine [cytosol] + Na+ [extracellular] => cysteine [cytosol] + histidine [extracellular] + Na+ [cytosol] | several | - | SLC7A6 | -
HMR_5745 | cysteine [cytosol] + Na+ [extracellular] + proline [extracellular] => cysteine [extracellular] + Na+ [cytosol] + proline [cytosol] | several | - | SLC7A6 | -
HMR_5871 | citrulline [cytosol] + cysteine [extracellular] + Na+ [extracellular] => citrulline [extracellular] + cysteine [cytosol] + Na+ [cytosol] | several | - | SLC7A6 | -
HMR_5775 | cysteine [cytosol] + Na+ [extracellular] + valine [extracellular] => cysteine [extracellular] + Na+ [cytosol] + valine [cytosol] | several | - | SLC7A6 | -
HMR_6377 | cysteine [extracellular] + Na+ [extracellular] => cysteine [cytosol] + Na+ [cytosol] | several | - | SLC6A15 or SLC1A5 or SLC1A4 or SLC6A14 | -
HMR_5790 | cysteine [cytosol] + Na+ [extracellular] + threonine [extracellular] => cysteine [extracellular] + Na+ [cytosol] + threonine [cytosol] | several | - | SLC7A6 or SLC1A5 or SLC1A4 | -
HMR_9599 | chloride [extracellular] + cysteine [extracellular] + 2 Na+ [extracellular] => chloride [cytosol] + cysteine [cytosol] + 2 Na+ [cytosol] | several | - | SLC6A9 or SLC6A14 | -
HMR_5805 | cysteine [cytosol] + homoserine [extracellular] + Na+ [extracellular] => cysteine [extracellular] + homoserine [cytosol] + Na+ [cytosol] | several | - | SLC7A6 | -
HMR_5465_REV: (reversible) | cysteine [extracellular] + glycine [cytosol] => cysteine [cytosol] + glycine [extracellular] | several | - | (SLC7A8 and SLC3A2) or SLC7A5 | -
HMR_5820 | cysteine [cytosol] + isoleucine [extracellular] + Na+ [extracellular] => cysteine [extracellular] + isoleucine [cytosol] + Na+ [cytosol] | several | - | SLC7A6 | -
HMR_5492_REV: (reversible) | cysteine [extracellular] + glutamine [cytosol] => cysteine [cytosol] + glutamine [extracellular] | several | - | SLC7A5 and SLC3A2 | -
HMR_5479_REV: (reversible) | alanine [extracellular] + cysteine [cytosol] => alanine [cytosol] + cysteine [extracellular] | several | - | SLC7A5 | -
HMR_5504_REV: (reversible) | cysteine [extracellular] + serine [cytosol] => cysteine [cytosol] + serine [extracellular] | several | - | SLC7A5 | -
HMR_5552_REV: (reversible) | asparagine [extracellular] + cysteine [cytosol] => asparagine [cytosol] + cysteine [extracellular] | several | - | SLC7A5 | -
HMR_5515_REV: (reversible) | cysteine [extracellular] + methionine [cytosol] => cysteine [cytosol] + methionine [extracellular] | several | - | SLC7A5 | -
HMR_5516 | leucine [cytosol] + methionine [extracellular] => leucine [extracellular] + methionine [cytosol] | several | - | SLC7A5 and SLC3A2 | -
HMR_5315 | leucine [extracellular] + Na+ [extracellular] => leucine [cytosol] + Na+ [cytosol] | several | - | SLC7A2 or SLC6A15 or SLC38A1 or SLC38A2 or SLC7A1 or SLC3A2 or SLC6A14 | -
HMR_5085 | leucine [cytosol] => leucine [extracellular] | several | - | (SLC7A8 and SLC3A2) or SLC7A2 or SLC7A5 or SLC36A1 or SLC7A1 or SLC43A1 or SLC7A7 or SLC43A2 | -
HMR_5561 | homoserine [cytosol] + leucine [extracellular] => homoserine [extracellular] + leucine [cytosol] | several | - | SLC7A5 | -
HMR_5797 | glycine [cytosol] + homoserine [extracellular] + Na+ [extracellular] => glycine [extracellular] + homoserine [cytosol] + Na+ [cytosol] | several | - | SLC7A6 | -
HMR_5595 | glycine [extracellular] + leucine [cytosol] + Na+ [extracellular] => glycine [cytosol] + leucine [extracellular] + Na+ [cytosol] | several | - | SLC7A6 or SLC7A5 | -
HMR_5472 | glycine [cytosol] + isoleucine [extracellular] => glycine [extracellular] + isoleucine [cytosol] | several | - | SLC7A5 | -
HMR_5596 | glycine [extracellular] + Na+ [extracellular] + proline [cytosol] => glycine [cytosol] + Na+ [cytosol] + proline [extracellular] | several | - | SLC7A6 or SLC7A5 | -
HMR_5632 | glycine [cytosol] + Na+ [extracellular] + serine [extracellular] => glycine [extracellular] + Na+ [cytosol] + serine [cytosol] | several | - | SLC7A6 or SLC7A5 | -
HMR_5598 | glycine [extracellular] + Na+ [extracellular] + valine [cytosol] => glycine [cytosol] + Na+ [cytosol] + valine [extracellular] | several | - | SLC7A6 or SLC7A5 | -
HMR_5647 | glycine [cytosol] + methionine [extracellular] + Na+ [extracellular] => glycine [extracellular] + methionine [cytosol] + Na+ [cytosol] | several | - | SLC7A6 or SLC7A5 | -
HMR_5599 | glycine [extracellular] + Na+ [extracellular] + threonine [cytosol] => glycine [cytosol] + Na+ [cytosol] + threonine [extracellular] | several | - | SLC7A6 or SLC7A5 | -
HMR_5662 | glycine [cytosol] + Na+ [extracellular] + tryptophan [extracellular] => glycine [extracellular] + Na+ [cytosol] + tryptophan [cytosol] | several | - | SLC7A6 or SLC7A5 | -
HMR_5600 | glycine [extracellular] + homoserine [cytosol] + Na+ [extracellular] => glycine [cytosol] + homoserine [extracellular] + Na+ [cytosol] | several | - | SLC7A6 or SLC7A5 | -
HMR_5677 | glycine [cytosol] + Na+ [extracellular] + phenylalanine [extracellular] => glycine [extracellular] + Na+ [cytosol] + phenylalanine [cytosol] | several | - | SLC7A6 | -
HMR_5601 | glycine [extracellular] + isoleucine [cytosol] + Na+ [extracellular] => glycine [cytosol] + isoleucine [extracellular] + Na+ [cytosol] | several | - | SLC7A6 or SLC7A5 | -
HMR_5692 | glycine [cytosol] + Na+ [extracellular] + tyrosine [extracellular] => glycine [extracellular] + Na+ [cytosol] + tyrosine [cytosol] | several | - | SLC7A6 | -
HMR_5827 | glycine [extracellular] + lysine [cytosol] + Na+ [extracellular] => glycine [cytosol] + lysine [extracellular] + Na+ [cytosol] | several | - | SLC7A6 | -
HMR_5722 | glycine [cytosol] + leucine [extracellular] + Na+ [extracellular] => glycine [extracellular] + leucine [cytosol] + Na+ [cytosol] | several | - | SLC7A6 | -
HMR_5829 | glycine [extracellular] + Na+ [extracellular] + ornithine [cytosol] => glycine [cytosol] + Na+ [cytosol] + ornithine [extracellular] | several | - | SLC7A6 | -
HMR_5737 | glycine [cytosol] + Na+ [extracellular] + proline [extracellular] => glycine [extracellular] + Na+ [cytosol] + proline [cytosol] | several | - | SLC7A6 | -
HMR_5831 | citrulline [cytosol] + glycine [extracellular] + Na+ [extracellular] => citrulline [extracellular] + glycine [cytosol] + Na+ [cytosol] | several | - | SLC7A6 | -
HMR_5767 | glycine [cytosol] + Na+ [extracellular] + valine [extracellular] => glycine [extracellular] + Na+ [cytosol] + valine [cytosol] | several | - | SLC7A6 | -
HMR_6371 | glycine [extracellular] + H+ [extracellular] => glycine [cytosol] + H+ [cytosol] | several | - | SLC36A1 or SLC36A4 | -
HMR_5782 | glycine [cytosol] + Na+ [extracellular] + threonine [extracellular] => glycine [extracellular] + Na+ [cytosol] + threonine [cytosol] | several | - | SLC7A6 | -
HMR_9616 | chloride [extracellular] + glycine [extracellular] + Na+ [extracellular] => chloride [cytosol] + glycine [cytosol] + Na+ [cytosol] | several | - | SLC6A9 | -
HMR_5812 | glycine [cytosol] + isoleucine [extracellular] + Na+ [extracellular] => glycine [extracellular] + isoleucine [cytosol] + Na+ [cytosol] | several | - | SLC7A6 | -
HMR_5460_REV: (reversible) | glycine [extracellular] + serine [cytosol] => glycine [cytosol] + serine [extracellular] | several | - | SLC7A5 or SLC3A2 | -
HMR_5459_REV: (reversible) | glutamine [extracellular] + glycine [cytosol] => glutamine [cytosol] + glycine [extracellular] | several | - | SLC7A5 | -
HMR_5739 | glutamine [cytosol] + Na+ [extracellular] + proline [extracellular] => glutamine [extracellular] + Na+ [cytosol] + proline [cytosol] | several | - | SLC7A6 | -
HMR_6380 | glutamine [extracellular] + H+ [cytosol] + Na+ [extracellular] => glutamine [cytosol] + H+ [extracellular] + Na+ [cytosol] | several | - | SLC38A1 or SLC38A2 or SLC6A14 | -
HMR_5769 | glutamine [cytosol] + Na+ [extracellular] + valine [extracellular] => glutamine [extracellular] + Na+ [cytosol] + valine [cytosol] | several | - | SLC7A6 | -
GLNyLATthc: Transport of Glutamine by Y+Lat1 Or Y+Lat2 with Symporter of H | arginine [cytosol] + glutamine [extracellular] + H+ [extracellular] => arginine [extracellular] + glutamine [cytosol] + H+ [cytosol] | several | - | (SLC7A6 and SLC3A2) or (SLC7A7 and SLC3A2) | -
HMR_5784 | glutamine [cytosol] + Na+ [extracellular] + threonine [extracellular] => glutamine [extracellular] + Na+ [cytosol] + threonine [cytosol] | several | - | SLC7A6 or SLC1A5 | -
HMR_5078_REV: (reversible) | glutamine [extracellular] => glutamine [cytosol] | several | - | (SLC7A8 and SLC3A2) or SLC7A2 or SLC7A5 or SLC36A1 or SLC7A1 or SLC43A1 or SLC7A7 or SLC43A2 | -
HMR_5799 | glutamine [cytosol] + homoserine [extracellular] + Na+ [extracellular] => glutamine [extracellular] + homoserine [cytosol] + Na+ [cytosol] | several | - | SLC7A6 | -
HMR_5487_REV: (reversible) | glutamine [extracellular] + serine [cytosol] => glutamine [cytosol] + serine [extracellular] | several | - | SLC7A5 or SLC3A2 | -
HMR_5814 | glutamine [cytosol] + isoleucine [extracellular] + Na+ [extracellular] => glutamine [extracellular] + isoleucine [cytosol] + Na+ [cytosol] | several | - | SLC7A6 | -
HMR_5488_REV: (reversible) | glutamine [extracellular] + methionine [cytosol] => glutamine [cytosol] + methionine [extracellular] | several | - | SLC7A5 | -
HMR_5521 | homoserine [cytosol] + methionine [extracellular] => homoserine [extracellular] + methionine [cytosol] | several | - | SLC7A5 | -
HMR_5800 | homoserine [extracellular] + Na+ [extracellular] + serine [cytosol] => homoserine [cytosol] + Na+ [cytosol] + serine [extracellular] | several | - | SLC7A6 | -
HMR_5441 | homoserine [cytosol] => homoserine [extracellular] | several | - | SLC43A1 | -
HMR_5801 | homoserine [extracellular] + methionine [cytosol] + Na+ [extracellular] => homoserine [cytosol] + methionine [extracellular] + Na+ [cytosol] | several | - | SLC7A6 | -
HMR_5510 | homoserine [cytosol] + serine [extracellular] => homoserine [extracellular] + serine [cytosol] | several | - | SLC7A5 | -
HMR_5802 | homoserine [extracellular] + Na+ [extracellular] + tryptophan [cytosol] => homoserine [cytosol] + Na+ [cytosol] + tryptophan [extracellular] | several | - | SLC7A6 | -
HMR_5531 | homoserine [cytosol] + tryptophan [extracellular] => homoserine [extracellular] + tryptophan [cytosol] | several | - | SLC7A5 or ABCA1 | -
HMR_5803 | homoserine [extracellular] + Na+ [extracellular] + phenylalanine [cytosol] => homoserine [cytosol] + Na+ [cytosol] + phenylalanine [extracellular] | several | - | SLC7A6 | -
HMR_5540 | homoserine [cytosol] + phenylalanine [extracellular] => homoserine [extracellular] + phenylalanine [cytosol] | several | - | SLC7A5 or ABCA1 | -
HMR_5804 | homoserine [extracellular] + Na+ [extracellular] + tyrosine [cytosol] => homoserine [cytosol] + Na+ [cytosol] + tyrosine [extracellular] | several | - | SLC7A6 | -
HMR_5548 | homoserine [cytosol] + tyrosine [extracellular] => homoserine [extracellular] + tyrosine [cytosol] | several | - | SLC7A5 | -
HMR_5806 | homoserine [extracellular] + leucine [cytosol] + Na+ [extracellular] => homoserine [cytosol] + leucine [extracellular] + Na+ [cytosol] | several | - | SLC7A6 | -
HMR_5566 | homoserine [cytosol] + proline [extracellular] => homoserine [extracellular] + proline [cytosol] | several | - | SLC7A5 | -
HMR_5807 | homoserine [extracellular] + Na+ [extracellular] + proline [cytosol] => homoserine [cytosol] + Na+ [cytosol] + proline [extracellular] | several | - | SLC7A6 | -
HMR_5573 | homoserine [cytosol] + valine [extracellular] => homoserine [extracellular] + valine [cytosol] | several | - | SLC7A5 | -
HMR_5809 | homoserine [extracellular] + Na+ [extracellular] + valine [cytosol] => homoserine [cytosol] + Na+ [cytosol] + valine [extracellular] | several | - | SLC7A6 | -
HMR_5575 | homoserine [cytosol] + threonine [extracellular] => homoserine [extracellular] + threonine [cytosol] | several | - | SLC7A5 | -
HMR_5810 | homoserine [extracellular] + Na+ [extracellular] + threonine [cytosol] => homoserine [cytosol] + Na+ [cytosol] + threonine [extracellular] | several | - | SLC7A6 | -
HMR_5577 | homoserine [cytosol] + isoleucine [extracellular] => homoserine [extracellular] + isoleucine [cytosol] | several | - | SLC7A5 | -
HMR_5811 | homoserine [extracellular] + isoleucine [cytosol] + Na+ [extracellular] => homoserine [cytosol] + isoleucine [extracellular] + Na+ [cytosol] | several | - | SLC7A6 | -
HMR_5645 | homoserine [cytosol] + Na+ [extracellular] + serine [extracellular] => homoserine [extracellular] + Na+ [cytosol] + serine [cytosol] | several | - | SLC7A6 or SLC7A5 | -
HMR_5897 | homoserine [extracellular] + lysine [cytosol] + Na+ [extracellular] => homoserine [cytosol] + lysine [extracellular] + Na+ [cytosol] | several | - | SLC7A6 | -
HMR_5660 | homoserine [cytosol] + methionine [extracellular] + Na+ [extracellular] => homoserine [extracellular] + methionine [cytosol] + Na+ [cytosol] | several | - | SLC7A6 or SLC7A5 | -
HMR_5898 | arginine [cytosol] + homoserine [extracellular] + Na+ [extracellular] => arginine [extracellular] + homoserine [cytosol] + Na+ [cytosol] | several | - | SLC7A6 | -
HMR_5675 | homoserine [cytosol] + Na+ [extracellular] + tryptophan [extracellular] => homoserine [extracellular] + Na+ [cytosol] + tryptophan [cytosol] | several | - | SLC7A6 or SLC7A5 | -
HMR_5899 | homoserine [extracellular] + Na+ [extracellular] + ornithine [cytosol] => homoserine [cytosol] + Na+ [cytosol] + ornithine [extracellular] | several | - | SLC7A6 | -
HMR_5690 | homoserine [cytosol] + Na+ [extracellular] + phenylalanine [extracellular] => homoserine [extracellular] + Na+ [cytosol] + phenylalanine [cytosol] | several | - | SLC7A6 | -
HMR_5900 | histidine [cytosol] + homoserine [extracellular] + Na+ [extracellular] => histidine [extracellular] + homoserine [cytosol] + Na+ [cytosol] | several | - | SLC7A6 | -
HMR_9593: HMR 9593 | chloride [extracellular] + histidine [extracellular] + 2 Na+ [extracellular] => chloride [cytosol] + histidine [cytosol] + 2 Na+ [cytosol] | several | - | SLC6A9 or SLC6A14 | -
HMR_5845 | histidine [cytosol] + Na+ [extracellular] + serine [extracellular] => histidine [extracellular] + Na+ [cytosol] + serine [cytosol] | several | - | SLC7A6 | -
HISyLATtc: Transport of L-Histidine by Y+Lat1 Or Y+Lat2 Transporters | arginine [cytosol] + histidine [extracellular] + Na+ [extracellular] => arginine [extracellular] + histidine [cytosol] + Na+ [cytosol] | several | - | (SLC7A6 and SLC3A2) or (SLC7A7 and SLC3A2) | -
HMR_5850 | histidine [cytosol] + methionine [extracellular] + Na+ [extracellular] => histidine [extracellular] + methionine [cytosol] + Na+ [cytosol] | several | - | SLC7A6 | -
HISyLATthc: Transport of Histidine by Y+Lat1 Or Y+Lat2 with Symporter of H | arginine [cytosol] + H+ [extracellular] + histidine [extracellular] => arginine [extracellular] + H+ [cytosol] + histidine [cytosol] | several | - | (SLC7A6 and SLC3A2) or (SLC7A7 and SLC3A2) | -
HMR_5855 | histidine [cytosol] + Na+ [extracellular] + tryptophan [extracellular] => histidine [extracellular] + Na+ [cytosol] + tryptophan [cytosol] | several | - | SLC7A6 | -
HMR_5070_REV: (reversible) | histidine [extracellular] => histidine [cytosol] | several | - | (SLC7A8 and SLC3A2) or SLC7A2 or SLC7A5 or SLC36A1 or SLC7A1 or SLC43A1 or SLC7A7 or SLC43A2 | -
HMR_5860 | histidine [cytosol] + Na+ [extracellular] + phenylalanine [extracellular] => histidine [extracellular] + Na+ [cytosol] + phenylalanine [cytosol] | several | - | SLC7A6 | -
HMR_5580_REV: (reversible) | histidine [extracellular] + lysine [cytosol] => histidine [cytosol] + lysine [extracellular] | several | - | SLC7A6 or SLC7A5 | -
HMR_5865 | histidine [cytosol] + Na+ [extracellular] + tyrosine [extracellular] => histidine [extracellular] + Na+ [cytosol] + tyrosine [cytosol] | several | - | SLC7A6 | -
HMR_5585_REV: (reversible) | histidine [extracellular] + ornithine [cytosol] => histidine [cytosol] + ornithine [extracellular] | several | - | SLC7A6 or SLC7A5 | -
HMR_5875 | histidine [cytosol] + leucine [extracellular] + Na+ [extracellular] => histidine [extracellular] + leucine [cytosol] + Na+ [cytosol] | several | - | SLC7A6 | -
HMR_5505 | leucine [cytosol] + serine [extracellular] => leucine [extracellular] + serine [cytosol] | several | - | SLC7A5 | -
HMR_5562 | isoleucine [cytosol] + leucine [extracellular] => isoleucine [extracellular] + leucine [cytosol] | several | - | SLC7A5 | -
HMR_5316 | isoleucine [extracellular] + Na+ [extracellular] => isoleucine [cytosol] + Na+ [cytosol] | several | - | SLC6A15 or SLC6A14 | -
HMR_5092 | isoleucine [cytosol] => isoleucine [extracellular] | several | - | (SLC7A8 and SLC3A2) or SLC7A2 or SLC7A5 or SLC36A1 or SLC7A1 or SLC43A1 or SLC7A7 or SLC43A2 | -
HMR_5815 | isoleucine [extracellular] + Na+ [extracellular] + serine [cytosol] => isoleucine [cytosol] + Na+ [cytosol] + serine [extracellular] | several | - | SLC7A6 | -
HMR_5511 | isoleucine [cytosol] + serine [extracellular] => isoleucine [extracellular] + serine [cytosol] | several | - | SLC7A5 | -
HMR_5816 | isoleucine [extracellular] + methionine [cytosol] + Na+ [extracellular] => isoleucine [cytosol] + methionine [extracellular] + Na+ [cytosol] | several | - | SLC7A6 | -
HMR_5522 | isoleucine [cytosol] + methionine [extracellular] => isoleucine [extracellular] + methionine [cytosol] | several | - | SLC7A5 | -
HMR_5817 | isoleucine [extracellular] + Na+ [extracellular] + tryptophan [cytosol] => isoleucine [cytosol] + Na+ [cytosol] + tryptophan [extracellular] | several | - | SLC7A6 | -
HMR_5532 | isoleucine [cytosol] + tryptophan [extracellular] => isoleucine [extracellular] + tryptophan [cytosol] | several | - | SLC7A5 or ABCA1 | -
HMR_5818 | isoleucine [extracellular] + Na+ [extracellular] + phenylalanine [cytosol] => isoleucine [cytosol] + Na+ [cytosol] + phenylalanine [extracellular] | several | - | SLC7A6 | -
HMR_5541 | isoleucine [cytosol] + phenylalanine [extracellular] => isoleucine [extracellular] + phenylalanine [cytosol] | several | - | SLC7A5 or ABCA1 | -
HMR_5819 | isoleucine [extracellular] + Na+ [extracellular] + tyrosine [cytosol] => isoleucine [cytosol] + Na+ [cytosol] + tyrosine [extracellular] | several | - | SLC7A6 | -
HMR_5549 | isoleucine [cytosol] + tyrosine [extracellular] => isoleucine [extracellular] + tyrosine [cytosol] | several | - | SLC7A5 | -
HMR_5821 | isoleucine [extracellular] + leucine [cytosol] + Na+ [extracellular] => isoleucine [cytosol] + leucine [extracellular] + Na+ [cytosol] | several | - | SLC7A6 | -
HMR_5567 | isoleucine [cytosol] + proline [extracellular] => isoleucine [extracellular] + proline [cytosol] | several | - | SLC7A5 | -
HMR_5822 | isoleucine [extracellular] + Na+ [extracellular] + proline [cytosol] => isoleucine [cytosol] + Na+ [cytosol] + proline [extracellular] | several | - | SLC7A6 | -
HMR_5574 | isoleucine [cytosol] + valine [extracellular] => isoleucine [extracellular] + valine [cytosol] | several | - | SLC7A5 | -
HMR_5824 | isoleucine [extracellular] + Na+ [extracellular] + valine [cytosol] => isoleucine [cytosol] + Na+ [cytosol] + valine [extracellular] | several | - | SLC7A6 | -
HMR_5576 | isoleucine [cytosol] + threonine [extracellular] => isoleucine [extracellular] + threonine [cytosol] | several | - | SLC7A5 | -
HMR_5825 | isoleucine [extracellular] + Na+ [extracellular] + threonine [cytosol] => isoleucine [cytosol] + Na+ [cytosol] + threonine [extracellular] | several | - | SLC7A6 | -
HMR_5646 | isoleucine [cytosol] + Na+ [extracellular] + serine [extracellular] => isoleucine [extracellular] + Na+ [cytosol] + serine [cytosol] | several | - | SLC7A6 or SLC7A5 | -
HMR_5826 | homoserine [cytosol] + isoleucine [extracellular] + Na+ [extracellular] => homoserine [extracellular] + isoleucine [cytosol] + Na+ [cytosol] | several | - | SLC7A6 | -
HMR_5901 | citrulline [cytosol] + homoserine [extracellular] + Na+ [extracellular] => citrulline [extracellular] + homoserine [cytosol] + Na+ [cytosol] | several | - | SLC7A6 | -
HMR_5705 | homoserine [cytosol] + Na+ [extracellular] + tyrosine [extracellular] => homoserine [extracellular] + Na+ [cytosol] + tyrosine [cytosol] | several | - | SLC7A6 | -
HMR_6379 | homoserine [extracellular] + Na+ [extracellular] => homoserine [cytosol] + Na+ [cytosol] | several | - | SLC7A2 or SLC7A1 | -
HMR_5735 | homoserine [cytosol] + leucine [extracellular] + Na+ [extracellular] => homoserine [extracellular] + leucine [cytosol] + Na+ [cytosol] | several | - | SLC7A6 | -
HMR_6383 | H+ [cytosol] + homoserine [extracellular] + Na+ [extracellular] => H+ [extracellular] + homoserine [cytosol] + Na+ [cytosol] | several | - | SLC7A2 or SLC7A1 | -
HMR_5750 | homoserine [cytosol] + Na+ [extracellular] + proline [extracellular] => homoserine [extracellular] + Na+ [cytosol] + proline [cytosol] | several | - | SLC7A6 | -
HMR_5441_REV: (reversible) | homoserine [extracellular] => homoserine [cytosol] | several | - | SLC43A1 | -
HMR_5780 | homoserine [cytosol] + Na+ [extracellular] + valine [extracellular] => homoserine [extracellular] + Na+ [cytosol] + valine [cytosol] | several | - | SLC7A6 | -
HMR_5510_REV: (reversible) | homoserine [extracellular] + serine [cytosol] => homoserine [cytosol] + serine [extracellular] | several | - | SLC7A5 | -
HMR_5795 | homoserine [cytosol] + Na+ [extracellular] + threonine [extracellular] => homoserine [extracellular] + Na+ [cytosol] + threonine [cytosol] | several | - | SLC7A6 | -
HMR_5521_REV: (reversible) | homoserine [extracellular] + methionine [cytosol] => homoserine [cytosol] + methionine [extracellular] | several | - | SLC7A5 | -
HMR_5471_REV: (reversible) | glycine [extracellular] + homoserine [cytosol] => glycine [cytosol] + homoserine [extracellular] | several | - | SLC7A5 | -
GLYt2rL_REV: Transport of Glycine   via Proton Symport, Reversible, Lysosomal (reversible) | glycine [cytosol] + H+ [cytosol] => glycine [lysosome] + H+ [lysosome] | several | 2.7.1.31 | SLC36A1 | -
HMR_5053 | glycine [lysosome] => glycine [cytosol] | several | - | SLC36A1 | -
GLYGLYCNc_REVNo1: Hydrolysis of Glycylycine for Uptake (reversible) (No1) | 2 glycine [cytosol] + 4.4803e-06 prot_Q96KP4 [extracellular] => H2O [cytosol] + Glycyl-Glycine [cytosol] | several | - | CNDP2 | -
GLYGLYCNcNo1: Hydrolysis of Glycylycine for Uptake (No1) | H2O [cytosol] + Glycyl-Glycine [cytosol] + 4.4803e-06 prot_Q96KP4 [extracellular] => 2 glycine [cytosol] | several | - | CNDP2 | -
GLYSARCNc_REVNo1: Hydrolysis of Glycylsarcosine for Uptake (reversible) (No1) | glycine [cytosol] + sarcosine [cytosol] + 6.6677e-06 prot_O14773 [extracellular] => H2O [cytosol] + Glycylsarcosine [cytosol] | several | - | TPP1 | -
GLYSARCNcNo1: Hydrolysis of Glycylsarcosine for Uptake (No1) | H2O [cytosol] + Glycylsarcosine [cytosol] + 6.6677e-06 prot_O14773 [extracellular] => glycine [cytosol] + sarcosine [cytosol] | several | - | TPP1 | -
PROGLYPRO1c_REVNo1: Hydrolysis of Glycylproline (reversible) (No1) | glycine [cytosol] + proline [cytosol] + 4.067e-07 prot_P12955 [extracellular] => H2O [cytosol] + L-Prolinylglycine [cytosol] | several | - | PEPD | -
PROGLYPRO1cNo1: Hydrolysis of Glycylproline (No1) | H2O [cytosol] + L-Prolinylglycine [cytosol] + 4.067e-07 prot_P12955 [extracellular] => glycine [cytosol] + proline [cytosol] | several | - | PEPD | -
GLYLEUHYDROc_REVNo1: Hydrolysis of Glycylleucine (reversible) (No1) | glycine [cytosol] + leucine [cytosol] + 4.4803e-06 prot_Q96KP4 [extracellular] => H2O [cytosol] + Glycylleucine [cytosol] | several | - | CNDP2 | -
GLYLEUHYDROcNo1: Hydrolysis of Glycylleucine (No1) | H2O [cytosol] + Glycylleucine [cytosol] + 4.4803e-06 prot_Q96KP4 [extracellular] => glycine [cytosol] + leucine [cytosol] | several | - | CNDP2 | -
GLYPROPRO1c_REVNo1: Hydrolysis of Prolylglycine (reversible) (No1) | glycine [cytosol] + proline [cytosol] + 4.067e-07 prot_P12955 [extracellular] => H2O [cytosol] + Glycylproline [cytosol] | several | - | PEPD | -
GLYPROPRO1cNo1: Hydrolysis of Prolylglycine (No1) | H2O [cytosol] + Glycylproline [cytosol] + 4.067e-07 prot_P12955 [extracellular] => glycine [cytosol] + proline [cytosol] | several | - | PEPD | -
HMR_5087 | proline [cytosol] => proline [extracellular] | several | - | SLC7A2 or SLC7A8 or SLC7A5 or SLC36A1 or SLC7A1 or SLC43A1 or SLC7A7 or SLC43A2 | -
HMR_5322 | Na+ [extracellular] + proline [extracellular] => Na+ [cytosol] + proline [cytosol] | several | - | SLC6A15 or SLC38A1 or SLC38A2 | -
HMR_5506 | proline [cytosol] + serine [extracellular] => proline [extracellular] + serine [cytosol] | several | - | SLC7A5 | -
HMR_5517 | methionine [cytosol] + proline [extracellular] => methionine [extracellular] + proline [cytosol] | several | - | SLC7A5 | -
HMR_5650 | methionine [extracellular] + Na+ [extracellular] + serine [cytosol] => methionine [cytosol] + Na+ [cytosol] + serine [extracellular] | several | - | SLC7A6 or SLC7A5 | -
HMR_5512 | methionine [cytosol] + tryptophan [extracellular] => methionine [extracellular] + tryptophan [cytosol] | several | - | SLC7A5 | -
HMR_5651 | methionine [extracellular] + Na+ [extracellular] + tryptophan [cytosol] => methionine [cytosol] + Na+ [cytosol] + tryptophan [extracellular] | several | - | SLC7A6 or SLC7A5 | -
HMR_5513 | methionine [cytosol] + phenylalanine [extracellular] => methionine [extracellular] + phenylalanine [cytosol] | several | - | SLC7A5 | -